SRR9219900.asm1 (Gibbons-Lab/2021_microbiome_course_data): Transport, Outer Membrane Porin (part 2 of 2)
Organism: an organism or community that the file does not name
285 reactions and 13 genes.
The model file names no subsystems; reactions are grouped by the subsystem or pathway that their identifiers have in BiGG, VMH, KEGG or MetaCyc, so a group may be only a fragment of its pathway.

141. Glyceraldehyde transport via diffusion (extracellular to periplasm) (GLYALDtex)
   D-Glyceraldehyde [extracellular space] <-> D-Glyceraldehyde [periplasm]
   Genes: k141_13_21 or k141_170_22 or k141_18_41 or k141_71_2 or k141_93_60

142. Glycine betaine transport via diffusion (extracellular to periplasm) (GLYBtex)
   Glycine betaine [extracellular space] <-> Glycine betaine [periplasm]
   Genes: k141_13_21 or k141_170_22 or k141_18_41 or k141_71_2 or k141_93_60

143. Glycerol-2-phosphate transport via diffusion (extracellular to periplasm) (GLYC2Ptex)
   Glycerol 2-phosphate [extracellular space] <-> Glycerol 2-phosphate [periplasm]
   Genes: k141_13_21 or k141_170_22 or k141_18_41 or k141_71_2 or k141_93_60

144. Glycerol-3-phosphate transport via diffusion (extracellular to periplasm) (GLYC3Ptex)
   Glycerol 3-phosphate [extracellular space] <-> Glycerol 3-phosphate [periplasm]
   Genes: k141_13_21 or k141_170_22 or k141_18_41 or k141_71_2 or k141_93_60

145. D-glycerate transport via diffusion (extracellular to periplasm) (GLYCAtex)
   (R)-Glycerate [extracellular space] <-> (R)-Glycerate [periplasm]
   Genes: k141_13_21 or k141_170_22 or k141_18_41 or k141_71_2 or k141_93_60

146. Glycolate transport via diffusion (extracellular to periplasm) (GLYCLTtex)
   Glycolate [extracellular space] <-> Glycolate [periplasm]
   Genes: k141_13_21 or k141_170_22 or k141_18_41 or k141_71_2 or k141_93_60

147. Glycerol transport via diffusion (extracellular to periplasm) (GLYCtex)
   Glycerol [extracellular space] <-> Glycerol [periplasm]
   Genes: k141_13_21 or k141_170_22 or k141_18_41 or k141_71_2 or k141_93_60

148. Glycine transport via diffusion (extracellular to periplasm) (GLYtex)
   Glycine [extracellular space] <-> Glycine [periplasm]
   Genes: k141_13_21 or k141_170_22 or k141_18_41 or k141_71_2 or k141_93_60

149. GMP transport via diffusion (extracellular to periplasm) (GMPtex)
   GMP [extracellular space] <-> GMP [periplasm]
   Genes: k141_13_21 or k141_170_22 or k141_18_41 or k141_71_2 or k141_93_60

150. Guanosine transport via diffusion (extracellular to periplasm) (GSNtex)
   Guanosine [extracellular space] <-> Guanosine [periplasm]
   Genes: k141_13_21 or k141_170_22 or k141_18_41 or k141_71_2 or k141_93_60

151. Glutathione transport via diffusion (extracellular to periplasm) (GTHRDtex)
   Reduced glutathione [extracellular space] <-> Reduced glutathione [periplasm]
   Genes: k141_13_21 or k141_170_22 or k141_18_41 or k141_71_2 or k141_93_60

152. GTP transport via diffusion (extracellular to periplasm) (GTPtex)
   GTP [extracellular space] <-> GTP [periplasm]
   Genes: k141_13_21 or k141_170_22 or k141_18_41 or k141_71_2 or k141_93_60

153. Hydrogen peroxide transport via diffusion (external) (H2O2tex)
   Hydrogen peroxide [extracellular space] <-> Hydrogen peroxide [periplasm]
   Genes: k141_13_21 or k141_170_22 or k141_18_41 or k141_71_2 or k141_93_60 (can also be spontaneous)

154. H2O transport via diffusion (extracellular to periplasm) (H2Otex)
   H2O [extracellular space] <-> H2O [periplasm]
   Genes: k141_114_95 or k141_13_21 or k141_13_49 or k141_170_22 or k141_18_41 or k141_209_32 or k141_71_2 or k141_93_60 (can also be spontaneous)

155. H2s transport via diffusion (extracellular to periplasm) (H2Stex)
   Hydrogen sulfide [extracellular space] <-> Hydrogen sulfide [periplasm]
   Genes: k141_13_21 or k141_170_22 or k141_18_41 or k141_71_2 or k141_93_60

156. Hydrogen transport via diffusion (extracellular to periplasm) (H2tex)
   Hydrogen [extracellular space] <-> Hydrogen [periplasm]
   Genes: k141_13_21 or k141_170_22 or k141_18_41 or k141_71_2 or k141_93_60 or (k141_13_64 and k141_44_14)

157. 3-hydroxycinnamic acid transport via diffusion (extracellular to periplasm) (HCINNMtex)
   3-hydroxycinnamic acid [extracellular space] <-> 3-hydroxycinnamic acid [periplasm]
   Genes: k141_13_21 or k141_170_22 or k141_18_41 or k141_71_2 or k141_93_60

158. Mercury (Hg+2) transport via diffusion (extracellular to periplasm) (HG2tex)
   Mercury charged 2 [extracellular space] <-> Mercury charged 2 [periplasm]
   Genes: k141_13_21 or k141_170_22 or k141_18_41 or k141_71_2 or k141_93_60

159. L-histidine transport via diffusion (extracellular to periplasm) (HIStex)
   L-Histidine [extracellular space] <-> L-Histidine [periplasm]
   Genes: k141_13_21 or k141_170_22 or k141_18_41 or k141_71_2 or k141_93_60

160. L-homoserine transport via diffusion (extracellular to periplasm) (HOMtex)
   L-Homoserine [extracellular space] <-> L-Homoserine [periplasm]
   Genes: k141_13_21 or k141_170_22 or k141_18_41 or k141_71_2 or k141_93_60

161. 3-(3-hydroxyphenyl)propionate transport via diffusion (extracellular to periplasm) (HPPPNtex)
   3-(3-hydroxy-phenyl)propionate [extracellular space] <-> 3-(3-hydroxy-phenyl)propionate [periplasm]
   Genes: k141_13_21 or k141_170_22 or k141_18_41 or k141_71_2 or k141_93_60

162. Hexanoate transport via diffusion (extracellular to periplasm) (HXAtex)
   Hexanoate (n-C6:0) [extracellular space] <-> Hexanoate (n-C6:0) [periplasm]
   Genes: k141_13_21 or k141_170_22 or k141_18_41 or k141_71_2 or k141_93_60

163. Hypoxanthine transport via diffusion (extracellular to periplasm) (HYXNtex)
   Hypoxanthine [extracellular space] <-> Hypoxanthine [periplasm]
   Genes: k141_13_21 or k141_170_22 or k141_18_41 or k141_71_2 or k141_93_60

164. Proton transport via diffusion (extracellular to periplasm) (Htex)
   H+ [extracellular space] <-> H+ [periplasm]
   Genes: k141_13_21 or k141_170_22 or k141_18_41 or k141_71_2 or k141_93_60

165. Citrate transport via diffusion extracellular to periplasm (ICITtex)
   Isocitrate [extracellular space] <-> Isocitrate [periplasm]
   Genes: k141_13_21 or k141_170_22 or k141_18_41 or k141_93_60

166. L-idonate transport via diffusion (extracellular to periplasm) (IDONtex)
   L-Idonate [extracellular space] <-> L-Idonate [periplasm]
   Genes: k141_13_21 or k141_170_22 or k141_18_41 or k141_71_2 or k141_93_60

167. L-isoleucine transport via diffusion (extracellular to periplasm) (ILEtex)
   L-Isoleucine [extracellular space] <-> L-Isoleucine [periplasm]
   Genes: k141_13_21 or k141_170_22 or k141_18_41 or k141_71_2 or k141_93_60

168. IMP transport via diffusion (extracellular to periplasm) (IMPtex)
   IMP [extracellular space] <-> IMP [periplasm]
   Genes: k141_13_21 or k141_170_22 or k141_18_41 or k141_71_2 or k141_93_60

169. Indole transport via diffusion (extracellular to periplasm) (INDOLEtex)
   Indole [extracellular space] <-> Indole [periplasm]
   Genes: k141_13_21 or k141_170_22 or k141_18_41 or k141_71_2 or k141_93_60

170. Inositol transport via diffusion (extracellular to periplasm) (INSTtex)
   Myo-Inositol [extracellular space] <-> Myo-Inositol [periplasm]
   Genes: k141_13_21 or k141_170_22 or k141_18_41 or k141_71_2 or k141_93_60

171. Isethionate transport via diffusion (extracellular to periplasm) (ISETACtex)
   Isethionic acid [extracellular space] <-> Isethionic acid [periplasm]
   Genes: k141_13_21 or k141_170_22 or k141_18_41 or k141_71_2 or k141_93_60

172. Potassium transport via diffusion (extracellular to periplasm) (Ktex)
   Potassium [extracellular space] <-> Potassium [periplasm]
   Genes: k141_13_21 or k141_170_22 or k141_18_41 or k141_71_2 or k141_93_60

173. L-alanyl-D-glutamate transport via diffusion (extracellular to periplasm) (LALADGLUtex)
   L-alanine-D-glutamate [extracellular space] <-> L-alanine-D-glutamate [periplasm]
   Genes: k141_13_21 or k141_170_22 or k141_18_41 or k141_93_60

174. L-alanyl-L-glutamate transport via diffusion (extracellular to periplasm) (LALALGLUtex)
   L-alanine-L-glutamate [extracellular space] <-> L-alanine-L-glutamate [periplasm]
   Genes: k141_13_21 or k141_170_22 or k141_18_41 or k141_93_60

175. Lactose transport via diffusion (extracellular to periplasm) (LCTStex)
   Lactose [extracellular space] <-> Lactose [periplasm]
   Genes: k141_13_21 or k141_170_22 or k141_18_41 or k141_71_2 or k141_93_60

176. L-leucine transport via diffusion (extracellular to periplasm) (LEUtex)
   L-Leucine [extracellular space] <-> L-Leucine [periplasm]
   Genes: k141_13_21 or k141_170_22 or k141_18_41 or k141_71_2 or k141_93_60

177. Lipoate transport via diffusion (extracellular to periplasm) (LIPOtex)
   Lipoate [extracellular space] <-> Lipoate [periplasm]
   Genes: k141_13_21 or k141_170_22 or k141_18_41 or k141_93_60

178. L-lysine transport via diffusion (extracellular to periplasm) (LYStex)
   L-Lysine [extracellular space] <-> L-Lysine [periplasm]
   Genes: k141_13_21 or k141_170_22 or k141_18_41 or k141_71_2 or k141_93_60

179. L-Lyxose transport via diffusion (extracellular to periplasm) (LYXtex)
   L-Lyxose [extracellular space] <-> L-Lyxose [periplasm]
   Genes: k141_13_21 or k141_170_22 or k141_18_41 or k141_71_2 or k141_93_60

180. L-lactate transport via diffusion (extracellular to periplasm) (L_LACtex)
   L-Lactate [extracellular space] <-> L-Lactate [periplasm]
   Genes: k141_13_21 or k141_170_22 or k141_18_41 or k141_71_2 or k141_93_60

181. D-Malate transport via diffusion (extracellular to periplasm) (MALDtex)
   D-Malate [extracellular space] <-> D-Malate [periplasm]
   Genes: k141_13_21 or k141_170_22 or k141_18_41 or k141_71_2 or k141_93_60

182. Malate transport via diffusion (extracellular to periplasm) (MALtex)
   L-Malate [extracellular space] <-> L-Malate [periplasm]
   Genes: k141_13_21 or k141_170_22 or k141_18_41 or k141_71_2 or k141_93_60

183. Mannose 6-phosphate transport via diffusion (extracellular to periplasm) (MAN6Ptex)
   D-Mannose 6-phosphate [extracellular space] <-> D-Mannose 6-phosphate [periplasm]
   Genes: k141_13_21 or k141_170_22 or k141_18_41 or k141_71_2 or k141_93_60

184. 2-O-alpha-mannosyl-D-glycerate transport via diffusion (extracellular to periplasm) (MANGLYCtex)
   2(alpha-D-Mannosyl)-D-glycerate [extracellular space] <-> 2(alpha-D-Mannosyl)-D-glycerate [periplasm]
   Genes: k141_13_21 or k141_170_22 or k141_18_41 or k141_71_2 or k141_93_60

185. D-mannose transport via diffusion (extracellular to periplasm) (MANtex)
   D-Mannose [extracellular space] <-> D-Mannose [periplasm]
   Genes: k141_13_21 or k141_170_22 or k141_18_41 or k141_71_2 or k141_93_60

186. Melibiose transport via diffusion (extracellular to periplasm) (MELIBtex)
   Melibiose [extracellular space] <-> Melibiose [periplasm]
   Genes: k141_13_21 or k141_170_22 or k141_18_41 or k141_71_2 or k141_93_60

187. Methanol transport via diffusion (extracellular to periplasm) (MEOHtex)
   Methanol [extracellular space] <-> Methanol [periplasm]
   Genes: k141_13_21 or k141_170_22 or k141_18_41 or k141_93_60 (can also be spontaneous)

188. D-methionine transport via diffusion (extracellular to periplasm) (METDtex)
   D-Methionine [extracellular space] <-> D-Methionine [periplasm]
   Genes: k141_13_21 or k141_170_22 or k141_18_41 or k141_71_2 or k141_93_60

189. L-methionine S-oxide diffusion (extracellular) (METSOX1tex)
   L-Methionine Sulfoxide [extracellular space] <-> L-Methionine Sulfoxide [periplasm]
   Genes: k141_13_21 or k141_170_22 or k141_18_41 or k141_71_2 or k141_93_60

190. L-methionine R-oxide diffusion (extracellular) (METSOX2tex)
   L-methionine-R-sulfoxide [extracellular space] <-> L-methionine-R-sulfoxide [periplasm]
   Genes: k141_13_21 or k141_170_22 or k141_18_41 or k141_71_2 or k141_93_60

191. L-methionine transport via diffusion (extracellular to periplasm) (METtex)
   L-Methionine [extracellular space] <-> L-Methionine [periplasm]
   Genes: k141_13_21 or k141_170_22 or k141_18_41 or k141_71_2 or k141_93_60

192. Magnesium (Mg+2) transport via diffusion (extracellular to periplasm) (MG2tex)
   Magnesium [extracellular space] <-> Magnesium [periplasm]
   Genes: k141_13_21 or k141_170_22 or k141_18_41 or k141_71_2 or k141_93_60

193. S-methyl-L-methionine transport via diffusion (extracellular to periplasm) (MMETtex)
   S-Methyl-L-methionine [extracellular space] <-> S-Methyl-L-methionine [periplasm]
   Genes: k141_13_21 or k141_170_22 or k141_18_41 or k141_71_2 or k141_93_60

194. Mannitol transport via diffusion (extracellular to periplasm) (MNLtex)
   D-Mannitol [extracellular space] <-> D-Mannitol [periplasm]
   Genes: k141_13_21 or k141_170_22 or k141_18_41 or k141_71_2 or k141_93_60

195. Manganese (Mn+2) transport via diffusion (extracellular to periplasm) (MNtex)
   Manganese [extracellular space] <-> Manganese [periplasm]
   Genes: k141_13_21 or k141_170_22 or k141_18_41 or k141_71_2 or k141_93_60

196. Molybdate transport via diffusion (extracellular to periplasm) (MOBDtex)
   Molybdate [extracellular space] <-> Molybdate [periplasm]
   Genes: k141_13_21 or k141_170_22 or k141_18_41 or k141_71_2 or k141_93_60

197. Methanesulfonate transport via diffusion (extracellular to periplasm) (MSO3tex)
   Methanesulfonate [extracellular space] <-> Methanesulfonate [periplasm]
   Genes: k141_13_21 or k141_170_22 or k141_18_41 or k141_71_2 or k141_93_60

198. Nitrious oxide transport via diffusion (extracellular to periplasm) (N2Otex)
   Nitrous oxide [extracellular space] <-> Nitrous oxide [periplasm]
   Genes: k141_13_21 or k141_170_22 or k141_18_41 or k141_71_2 or k141_93_60

199. Nicotinic acid transport via diffusion (extracellular to periplasm) (NACtex)
   Nicotinate [extracellular space] <-> Nicotinate [periplasm]
   Genes: k141_13_21 or k141_170_22 or k141_18_41 or k141_71_2 or k141_93_60

200. Sodium transport via diffusion (extracellular to periplasm) (NAtex)
   Sodium [extracellular space] <-> Sodium [periplasm]
   Genes: k141_13_21 or k141_170_22 or k141_18_41 or k141_71_2 or k141_93_60

201. Ammonia transport via diffusion (extracellular to periplasm) (NH4tex)
   Ammonium [extracellular space] <-> Ammonium [periplasm]
   Genes: k141_13_21 or k141_170_22 or k141_18_41 or k141_71_2 or k141_93_60 (can also be spontaneous)

202. Nickel transport via diffusion (extracellular to periplasm) (NI2tex)
   Nickel [extracellular space] <-> Nickel [periplasm]
   Genes: k141_13_21 or k141_170_22 or k141_18_41 or k141_71_2 or k141_93_60

203. NMN transport via diffusion (extracellular to periplasm) (NMNtex)
   NMN [extracellular space] <-> NMN [periplasm]
   Genes: k141_13_21 or k141_170_22 or k141_18_41 or k141_71_2 or k141_93_60

204. Nitrite transport via diffusion (extracellular to periplasm) (NO2tex)
   Nitrite [extracellular space] <-> Nitrite [periplasm]
   Genes: k141_13_21 or k141_170_22 or k141_18_41 or k141_71_2 or k141_93_60

205. Nitrate transport via diffusion (extracellular to periplasm) (NO3tex)
   Nitrate [extracellular space] <-> Nitrate [periplasm]
   Genes: k141_13_21 or k141_170_22 or k141_18_41 or k141_71_2 or k141_93_60

206. Nitric oxide transport via diffusion (extracellular to periplasm) (NOtex)
   Nitric oxide [extracellular space] <-> Nitric oxide [periplasm]
   Genes: k141_13_21 or k141_170_22 or k141_18_41 or k141_71_2 or k141_93_60

207. Superoxide anion transport via diffusion (extracellular to periplasm) (O2Stex)
   Superoxide anion [extracellular space] <-> Superoxide anion [periplasm]
   Genes: k141_13_21 or k141_170_22 or k141_18_41 or k141_71_2 or k141_93_60

208. Oxygen transport via diffusion (extracellular to periplasm) (O2tex)
   O2 [extracellular space] <-> O2 [periplasm]
   Genes: k141_13_21 or k141_170_22 or k141_18_41 or k141_71_2 or k141_93_60 (can also be spontaneous)

209. Oxaloacetate transport via diffusion extracellular to periplasm (OAAtex), EC 5.3.2.2
   Oxaloacetate [extracellular space] <-> Oxaloacetate [periplasm]
   Genes: k141_13_21 or k141_170_22 or k141_18_41 or k141_93_60

210. Octanoate transport via diffusion (extracellular to periplasm) (OCTAtex)
   Octanoate (n-C8:0) [extracellular space] <-> Octanoate (n-C8:0) [periplasm]
   Genes: k141_13_21 or k141_170_22 or k141_18_41 or k141_71_2 or k141_93_60

211. Ornithine transport via diffusion (extracellular to periplasm) (ORNtex)
   Ornithine [extracellular space] <-> Ornithine [periplasm]
   Genes: k141_13_21 or k141_170_22 or k141_18_41 or k141_71_2 or k141_93_60

212. Orotate transport via diffusion (extracellular to periplasm) (OROTtex)
   Orotate [extracellular space] <-> Orotate [periplasm]
   Genes: k141_13_21 or k141_170_22 or k141_18_41 or k141_71_2 or k141_93_60

213. Phenethylacetaldehyde transport via diffusion (extracellular to periplasm) (PACALDtex)
   Phenylacetaldehyde [extracellular space] <-> Phenylacetaldehyde [periplasm]
   Genes: k141_13_21 or k141_170_22 or k141_18_41 or k141_71_2 or k141_93_60

214. Phenethylamine transport via diffusion (extracellular to periplasm) (PEAMNtex)
   Phenethylamine [extracellular space] <-> Phenethylamine [periplasm]
   Genes: k141_13_21 or k141_170_22 or k141_18_41 or k141_71_2 or k141_93_60

215. Phosphoenolpyruvate transport via diffusion extracellular to periplasm (PEPtex)
   Phosphoenolpyruvate [extracellular space] <-> Phosphoenolpyruvate [periplasm]
   Genes: k141_13_21 or k141_170_22 or k141_18_41 or k141_93_60

216. L-phenylalanine transport via diffusion (extracellular to periplasm) (PHEtex)
   L-Phenylalanine [extracellular space] <-> L-Phenylalanine [periplasm]
   Genes: k141_13_21 or k141_170_22 or k141_18_41 or k141_71_2 or k141_93_60

217. Phosphate transport via diffusion (extracellular to periplasm) (PItex)
   Phosphate [extracellular space] <-> Phosphate [periplasm]
   Genes: k141_13_21 or k141_170_22 or k141_18_41 or k141_71_2 or k141_93_60

218. Pantothenate transport via diffusion (extracellular to periplasm) (PNTOtex)
   (R)-Pantothenate [extracellular space] <-> (R)-Pantothenate [periplasm]
   Genes: k141_13_21 or k141_170_22 or k141_18_41 or k141_71_2 or k141_93_60

219. Propanal transport via diffusion (extracellular to periplasm) (PPALtex)
   Propanal [extracellular space] <-> Propanal [periplasm]
   Genes: k141_13_21 or k141_170_22 or k141_18_41 or k141_71_2 or k141_93_60

220. Propionate transport via diffusion (PPAtex)
   Propionate (n-C3:0) [extracellular space] <-> Propionate (n-C3:0) [periplasm]
   Genes: k141_13_21 or k141_170_22 or k141_18_41 or k141_71_2 or k141_93_60

221. 3-phenylpropionate transport via diffusion (extracellular to periplasm) (PPPNtex)
   Phenylpropanoate [extracellular space] <-> Phenylpropanoate [periplasm]
   Genes: k141_13_21 or k141_170_22 or k141_18_41 or k141_71_2 or k141_93_60

222. Phosphonate transport via diffusion (extracellular to periplasm) (PPTtex)
   Phosphonate [extracellular space] <-> Phosphonate [periplasm]
   Genes: k141_13_21 or k141_170_22 or k141_18_41 or k141_71_2 or k141_93_60

223. L-Prolinylglycine transport via diffusion (extracellular to periplasm) (PROGLYtex)
   L-Prolinylglycine [extracellular space] <-> L-Prolinylglycine [periplasm]
   Genes: k141_13_21 or k141_170_22 or k141_18_41 or k141_71_2 or k141_93_60

224. L-proline transport via diffusion (extracellular to periplasm) (PROtex)
   L-Proline [extracellular space] <-> L-Proline [periplasm]
   Genes: k141_13_21 or k141_170_22 or k141_18_41 or k141_71_2 or k141_93_60

225. Psicoselysine transporter via diffusion (extracellular) (PSCLYStex)
   Psicoselysine [extracellular space] <-> Psicoselysine [periplasm]
   Genes: k141_13_21 or k141_170_22 or k141_18_41 or k141_71_2 or k141_93_60

226. Phospho-L-serine transport via diffusion (extracellular to periplasm) (PSERtex)
   O-Phospho-L-serine [extracellular space] <-> O-Phospho-L-serine [periplasm]
   Genes: k141_13_21 or k141_170_22 or k141_18_41 or k141_71_2 or k141_93_60

227. Pseudouridine transport via diffusion (extracellular to periplasm) (PSURItex)
   Pseudouridine [extracellular space] <-> Pseudouridine [periplasm]
   Genes: k141_13_21 or k141_170_22 or k141_18_41 or k141_93_60

228. Putrescine transport via diffusion (extracellular to periplasm) (PTRCtex)
   Putrescine [extracellular space] <-> Putrescine [periplasm]
   Genes: k141_13_21 or k141_170_22 or k141_18_41 or k141_71_2 or k141_93_60

229. Pyridoxamine transport via diffusion (extracellular) (PYDAMtex)
   Pyridoxamine [extracellular space] <-> Pyridoxamine [periplasm]
   Genes: k141_13_21 or k141_170_22 or k141_18_41 or k141_93_60

230. Pyridoxine transport via diffusion (extracellular) (PYDXNtex)
   Pyridoxine [extracellular space] <-> Pyridoxine [periplasm]
   Genes: k141_13_21 or k141_170_22 or k141_18_41 or k141_93_60

231. Pyridoxal transport via diffusion (extracellular) (PYDXtex)
   Pyridoxal [extracellular space] <-> Pyridoxal [periplasm]
   Genes: k141_13_21 or k141_170_22 or k141_18_41 or k141_93_60

232. Pyruvate transport via diffusion (extracellular to periplasm) (PYRtex)
   Pyruvate [extracellular space] <-> Pyruvate [periplasm]
   Genes: k141_13_21 or k141_170_22 or k141_18_41 or k141_71_2 or k141_93_60

233. Quinate transport via diffusion (extracellular to periplasm) (QUIN2tex)
   Quinate [extracellular space] <-> Quinate [periplasm]
   Genes: k141_13_21 or k141_170_22 or k141_18_41 or k141_93_60

234. Ribose 5-phosphate transport via diffusion (extracellular to periplasm) (R5Ptex)
   Alpha-D-Ribose 5-phosphate [extracellular space] <-> Alpha-D-Ribose 5-phosphate [periplasm]
   Genes: k141_13_21 or k141_170_22 or k141_18_41 or k141_71_2 or k141_93_60

235. Raffinose transport transport via diffusion extracellular to periplasm (RAFFtex)
   Raffinose [extracellular space] <-> Raffinose [periplasm]
   Genes: k141_13_21 or k141_170_22 or k141_18_41 or k141_93_60

236. Ribose transport via diffusion (extracellular to periplasm) (RIBtex)
   D-Ribose [extracellular space] <-> D-Ribose [periplasm]
   Genes: k141_13_21 or k141_170_22 or k141_18_41 or k141_71_2 or k141_93_60

237. L-rhamnose transport via diffusion (extracellular to periplasm) (RMNtex)
   L-Rhamnose [extracellular space] <-> L-Rhamnose [periplasm]
   Genes: k141_13_21 or k141_170_22 or k141_18_41 or k141_71_2 or k141_93_60

238. D-sorbitol transport via diffusion (extracellular to periplasm) (SBTtex)
   D-Sorbitol [extracellular space] <-> D-Sorbitol [periplasm]
   Genes: k141_13_21 or k141_170_22 or k141_18_41 or k141_71_2 or k141_93_60

239. Selenate transport via diffusion (extracellular to periplasm) (SELtex)
   Selenate [extracellular space] <-> Selenate [periplasm]
   Genes: k141_13_21 or k141_170_22 or k141_18_41 or k141_93_60

240. L-serine transport via diffusion (extracellular to periplasm) (SERtex)
   L-Serine [extracellular space] <-> L-Serine [periplasm]
   Genes: k141_13_21 or k141_170_22 or k141_18_41 or k141_71_2 or k141_93_60

241. Shikimate transport via diffusion (extracellular to periplasm) (SKMtex)
   Shikimate [extracellular space] <-> Shikimate [periplasm]
   Genes: k141_13_21 or k141_170_22 or k141_18_41 or k141_71_2 or k141_93_60

242. Selenite transport via diffusion (extracellular to periplasm) (SLNTtex)
   Selenite [extracellular space] <-> Selenite [periplasm]
   Genes: k141_13_21 or k141_170_22 or k141_18_41 or k141_93_60

243. Sulfite transport via diffusion (extracellular to periplasm) (SO3tex)
   Sulfite [extracellular space] <-> Sulfite [periplasm]
   Genes: k141_13_21 or k141_170_22 or k141_18_41 or k141_71_2 or k141_93_60

244. Sulfate transport via diffusion (extracellular to periplasm) (SO4tex)
   Sulfate [extracellular space] <-> Sulfate [periplasm]
   Genes: k141_13_21 or k141_170_22 or k141_18_41 or k141_71_2 or k141_93_60

245. Spermidine transport via diffusion (extracellular to periplasm) (SPMDtex)
   Spermidine [extracellular space] <-> Spermidine [periplasm]
   Genes: k141_13_21 or k141_170_22 or k141_18_41 or k141_71_2 or k141_93_60

246. Succinate transport via diffusion (extracellular to periplasm) (SUCCtex)
   Succinate [extracellular space] <-> Succinate [periplasm]
   Genes: k141_13_21 or k141_170_22 or k141_18_41 or k141_71_2 or k141_93_60

247. Sucrose transport transport via diffusion (extracellular to periplasm) (SUCRtex)
   Sucrose [extracellular space] <-> Sucrose [periplasm]
   Genes: k141_13_21 or k141_170_22 or k141_18_41 or k141_93_60

248. Sucrose transport via permease (SUCtpp)
   Sucrose [periplasm] -> Sucrose [cytosol]
   Genes: k141_84_26

249. Sulfoaceate transport via diffusion (extracellular to periplasm) (SULFACtex)
   Sulfoacetate [extracellular space] <-> Sulfoacetate [periplasm]
   Genes: k141_13_21 or k141_170_22 or k141_18_41 or k141_71_2 or k141_93_60

250. D Tagatose transport via diffusion extracellular to periplasm (TAGtex)
   D-Tagatose [extracellular space] <-> D-Tagatose [periplasm]
   Genes: k141_13_21 or k141_170_22 or k141_18_41 or k141_93_60

251. D-tartrate transport via diffusion (extracellular to periplasm) (TARTRDtex)
   D-tartrate [extracellular space] <-> D-tartrate [periplasm]
   Genes: k141_13_21 or k141_170_22 or k141_18_41 or k141_93_60

252. Tartrate transport via diffusion (extracellular to periplasm) (TARTRtex)
   L-tartrate [extracellular space] <-> L-tartrate [periplasm]
   Genes: k141_13_21 or k141_170_22 or k141_18_41 or k141_71_2 or k141_93_60

253. Taurine transport via diffusion (extracellular to periplasm) (TAURtex)
   Taurine [extracellular space] <-> Taurine [periplasm]
   Genes: k141_13_21 or k141_170_22 or k141_18_41 or k141_71_2 or k141_93_60

254. Thiocyanate transport via diffusion (extracellular to periplasm) (TCYNTtex)
   Thiocyanate [extracellular space] <-> Thiocyanate [periplasm]
   Genes: k141_13_21 or k141_170_22 or k141_18_41 or k141_71_2 or k141_93_60

255. Tetrathionate transport via diffusion extracellular to periplasm (TETtex)
   Tetrathionate [extracellular space] <-> Tetrathionate [periplasm]
   Genes: k141_13_21 or k141_170_22 or k141_18_41 or k141_93_60

256. Thymidine transport via diffusion (extracellular to periplasm) (THMDtex)
   Thymidine [extracellular space] <-> Thymidine [periplasm]
   Genes: k141_13_21 or k141_170_22 or k141_18_41 or k141_71_2 or k141_93_60

257. Thiamine transport via diffusion (extracellular to periplasm) (THMtex)
   Thiamin [extracellular space] <-> Thiamin [periplasm]
   Genes: k141_13_21 or k141_170_22 or k141_18_41 or k141_71_2 or k141_93_60

258. Phospho-L-threonine transport via diffusion (extracellular to periplasm) (THRPtex)
   L-Threonine O-3-phosphate [extracellular space] <-> L-Threonine O-3-phosphate [periplasm]
   Genes: k141_13_21 or k141_170_22 or k141_18_41 or k141_71_2 or k141_93_60

259. L-threonine transport via diffusion (extracellular to periplasm) (THRtex)
   L-Threonine [extracellular space] <-> L-Threonine [periplasm]
   Genes: k141_13_21 or k141_170_22 or k141_18_41 or k141_71_2 or k141_93_60

260. Thymine transport via diffusion (extracellular to periplasm) (THYMtex)
   Thymine [extracellular space] <-> Thymine [periplasm]
   Genes: k141_13_21 or k141_170_22 or k141_18_41 or k141_71_2 or k141_93_60

261. Trimethylamine N-oxide transport via diffusion (extracellular to periplasm) (TMAOtex)
   Trimethylamine N-oxide [extracellular space] <-> Trimethylamine N-oxide [periplasm]
   Genes: k141_13_21 or k141_170_22 or k141_18_41 or k141_71_2 or k141_93_60

262. Trimethylamine transport via diffusion (extracellular to periplasm) (TMAtex)
   Trimethylamine [extracellular space] <-> Trimethylamine [periplasm]
   Genes: k141_13_21 or k141_170_22 or k141_18_41 or k141_71_2 or k141_93_60

263. Trehalose transport via diffusion (extracellular to periplasm) (TREtex)
   Trehalose [extracellular space] <-> Trehalose [periplasm]
   Genes: k141_13_21 or k141_170_22 or k141_18_41 or k141_71_2 or k141_93_60

264. L-tryptophan transport via diffusion (extracellular to periplasm) (TRPtex)
   L-Tryptophan [extracellular space] <-> L-Tryptophan [periplasm]
   Genes: k141_13_21 or k141_170_22 or k141_18_41 or k141_71_2 or k141_93_60

265. Thiosulfate transport via diffusion (extracellular to periplasm) (TSULtex)
   Thiosulfate [extracellular space] <-> Thiosulfate [periplasm]
   Genes: k141_13_21 or k141_170_22 or k141_18_41 or k141_71_2 or k141_93_60

266. Tetracycline transport via diffusion (extracellular to periplasm) (TTRCYCtex)
   Tetracycline [extracellular space] <-> Tetracycline [periplasm]
   Genes: k141_13_21 or k141_170_22 or k141_18_41 or k141_93_60

267. Tyramine transport via diffusion (extracellular to periplasm) (TYMtex)
   Tyramine [extracellular space] <-> Tyramine [periplasm]
   Genes: k141_13_21 or k141_170_22 or k141_18_41 or k141_71_2 or k141_93_60

268. Phopho-L-tyrosine transport via diffusion (extracellular to periplasm) (TYRPtex)
   Phosphotyrosine [extracellular space] <-> Phosphotyrosine [periplasm]
   Genes: k141_13_21 or k141_170_22 or k141_18_41 or k141_71_2 or k141_93_60

269. L-tyrosine transport via diffusion (extracellular to periplasm) (TYRtex)
   L-Tyrosine [extracellular space] <-> L-Tyrosine [periplasm]
   Genes: k141_13_21 or k141_170_22 or k141_18_41 or k141_71_2 or k141_93_60

270. UDP-N-acetyl-D-glucosamine transport via diffusion (extracellular to periplasm) (UACGAMtex)
   UDP-N-acetyl-D-glucosamine [extracellular space] <-> UDP-N-acetyl-D-glucosamine [periplasm]
   Genes: k141_13_21 or k141_170_22 or k141_18_41 or k141_71_2 or k141_93_60

271. UDP-N-acetyl-D-galactosamine transport via diffusion (extracellular to periplasm) (UDPACGALtex)
   UDP-N-acetyl-D-galactosamine [extracellular space] <-> UDP-N-acetyl-D-galactosamine [periplasm]
   Genes: k141_13_21 or k141_170_22 or k141_18_41 or k141_71_2 or k141_93_60

272. UDPgalactose transport via diffusion (extracellular to periplasm) (UDPGALtex)
   UDPgalactose [extracellular space] <-> UDPgalactose [periplasm]
   Genes: k141_13_21 or k141_170_22 or k141_18_41 or k141_71_2 or k141_93_60

273. UDP-D-glucuronate transport via diffusion (extracellular to periplasm) (UDPGLCURtex)
   UDP-D-glucuronate [extracellular space] <-> UDP-D-glucuronate [periplasm]
   Genes: k141_13_21 or k141_170_22 or k141_18_41 or k141_71_2 or k141_93_60

274. UDPglucose transport via diffusion (extracellular to periplasm) (UDPGtex)
   UDPglucose [extracellular space] <-> UDPglucose [periplasm]
   Genes: k141_13_21 or k141_170_22 or k141_18_41 or k141_71_2 or k141_93_60

275. UMP transport via diffusion (extracellular to periplasm) (UMPtex)
   UMP [extracellular space] <-> UMP [periplasm]
   Genes: k141_13_21 or k141_170_22 or k141_18_41 or k141_71_2 or k141_93_60

276. Uric acid transport (URATEtex)
   Urate [extracellular space] <-> Urate [periplasm]
   Genes: k141_13_21 or k141_170_22 or k141_18_41 or k141_93_60

277. Uracil transport via diffusion (extracellular to periplasm) (URAtex)
   Uracil [extracellular space] <-> Uracil [periplasm]
   Genes: k141_13_21 or k141_170_22 or k141_18_41 or k141_71_2 or k141_93_60

278. Urea transport via diffusion (extracellular to periplasm) (UREAtex)
   Urea [extracellular space] <-> Urea [periplasm]
   Genes: k141_13_21 or k141_170_22 or k141_18_41 or k141_71_2 or k141_93_60

279. L-valine transport via diffusion (extracellular to periplasm) (VALtex)
   L-Valine [extracellular space] <-> L-Valine [periplasm]
   Genes: k141_13_21 or k141_170_22 or k141_18_41 or k141_71_2 or k141_93_60

280. Xanthine transport via diffusion (extracellular to periplasm) (XANtex)
   Xanthine [extracellular space] <-> Xanthine [periplasm]
   Genes: k141_13_21 or k141_170_22 or k141_18_41 or k141_71_2 or k141_93_60

281. XMP transport via diffusion (extracellular to periplasm) (XMPtex)
   Xanthosine 5'-phosphate [extracellular space] <-> Xanthosine 5'-phosphate [periplasm]
   Genes: k141_13_21 or k141_170_22 or k141_18_41 or k141_71_2 or k141_93_60

282. Xanthosine transport via diffusion (extracellular to periplasm) (XTSNtex)
   Xanthosine [extracellular space] <-> Xanthosine [periplasm]
   Genes: k141_13_21 or k141_170_22 or k141_18_41 or k141_71_2 or k141_93_60

283. L-xylulose transport via diffusion (extracellular to periplasm) (XYLUtex)
   L-Xylulose [extracellular space] <-> L-Xylulose [periplasm]
   Genes: k141_13_21 or k141_170_22 or k141_18_41 or k141_71_2 or k141_93_60

284. D-xylose transport via diffusion (extracellular to periplasm) (XYLtex)
   D-Xylose [extracellular space] <-> D-Xylose [periplasm]
   Genes: k141_13_21 or k141_170_22 or k141_18_41 or k141_71_2 or k141_93_60

285. Zinc (Zn+2) transport via diffusion (extracellular to periplasm) (Zn2tex)
   Zinc [extracellular space] <-> Zinc [periplasm]
   Genes: k141_13_21 or k141_170_22 or k141_18_41 or k141_71_2 or k141_93_60